Pathway: Valine, leucine and isoleucine degradation - Actinoalloteichus sp. AHMU CJ021
KEGG pathway acta00280
Organism: Actinoalloteichus sp. AHMU CJ021 (Prokaryotes > Bacteria > Actinomycetota > Actinoalloteichus)
Projected from a reference pathway through KEGG orthologs, so not all of it need apply to this organism.
Only part of this genome's gene assignments is listed here.
Class: Metabolism > Amino acid metabolism

## Leucine degradation, leucine => acetoacetate + acetyl-CoA (module M00036, partly present)
1) L-Leucine <=> 4-Methyl-2-oxopentanoate. L-Leucine + 2-Oxoglutarate <=> 4-Methyl-2-oxopentanoate + L-Glutamate (R01090, EC 2.6.1.42). Catalysed by branched-chain amino acid aminotransferase: C1701_05645, C1701_15540, C1701_26625.
2) 4-Methyl-2-oxopentanoate + Enzyme N6-(lipoyl)lysine => [Dihydrolipoyllysine-residue (2-methylpropanoyl)transferase] S-(3-methylbutanoyl)dihydrolipoyllysine. 4-Methyl-2-oxopentanoate + Thiamin diphosphate <=> 3-Methyl-1-hydroxybutyl-ThPP + CO2 (R07601, EC 1.2.4.4). Catalysed by 2-oxoisovalerate dehydrogenase E1 component subunit alpha: pdhA (C1701_11290). Then: 3-Methyl-1-hydroxybutyl-ThPP + Enzyme N6-(lipoyl)lysine <=> [Dihydrolipoyllysine-residue (2-methylpropanoyl)transferase] S-(3-methylbutanoyl)dihydrolipoyllysine + Thiamin diphosphate (R07602, EC 1.2.4.4). Catalysed by 2-oxoisovalerate dehydrogenase E1 component subunit alpha: pdhA.
3) [Dihydrolipoyllysine-residue (2-methylpropanoyl)transferase] S-(3-methylbutanoyl)dihydrolipoyllysine => 3-Methylbutanoyl-CoA + Enzyme N6-(dihydrolipoyl)lysine. 3-Methylbutanoyl-CoA + Enzyme N6-(dihydrolipoyl)lysine <=> CoA + [Dihydrolipoyllysine-residue (2-methylpropanoyl)transferase] S-(3-methylbutanoyl)dihydrolipoyllysine (R04097, EC 2.3.1.168). Catalysed by 2-oxoisovalerate dehydrogenase E2 component (dihydrolipoyl transacylase): C1701_11280.
4) Enzyme N6-(dihydrolipoyl)lysine => Enzyme N6-(lipoyl)lysine. Enzyme N6-(dihydrolipoyl)lysine + NAD+ <=> Enzyme N6-(lipoyl)lysine + NADH + H+ (R07618, EC 1.8.1.4). Catalysed by dihydrolipoyl dehydrogenase: lpdA (C1701_05675), lpdA (C1701_20445).
5) From the product of step 3: 3-Methylbutanoyl-CoA => 3-Methylcrotonyl-CoA. 3-Methylbutanoyl-CoA + FAD <=> 3-Methylcrotonyl-CoA + FADH2 (R04095, EC 1.3.8.7). Catalysed by acyl-CoA dehydrogenase: C1701_01300.
6) 3-Methylcrotonyl-CoA => 3-Methylglutaconyl-CoA. ATP + 3-Methylcrotonyl-CoA + HCO3- <=> ADP + Orthophosphate + 3-Methylglutaconyl-CoA (R04138, EC 6.4.1.4). Catalysed by 3-methylcrotonyl-CoA carboxylase alpha subunit: C1701_16420; 3-methylcrotonyl-CoA carboxylase beta subunit: C1701_16425.
7) 3-Methylglutaconyl-CoA <=> (S)-3-Hydroxy-3-methylglutaryl-CoA. Reaction R02085.
8) (S)-3-Hydroxy-3-methylglutaryl-CoA => Acetoacetate. (S)-3-Hydroxy-3-methylglutaryl-CoA <=> Acetyl-CoA + Acetoacetate (R01360, EC 4.1.3.4). Catalysed by hydroxymethylglutaryl-CoA lyase: C1701_14495.

## Propanoyl-CoA metabolism, propanoyl-CoA => succinyl-CoA (module M00741, partly present)
1) Propanoyl-CoA => (S)-Methylmalonyl-CoA. ATP + Propanoyl-CoA + HCO3- <=> ADP + Orthophosphate + (S)-Methylmalonyl-CoA (R01859, EC 6.4.1.3). Catalysed by acetyl-CoA/propionyl-CoA/long-chain acyl-CoA carboxylase, biotin carboxylase, biotin carboxyl carrier protein: C1701_14455; acetyl-CoA/propionyl-CoA carboxylase carboxyl transferase subunit: C1701_06055; propionyl-CoA/long-chain acyl-CoA carboxylase carboxyl transferase subunit: C1701_14480; acyl-CoA carboxylase epsilon subunit: C1701_14475.
2) (S)-Methylmalonyl-CoA <=> (R)-Methylmalonyl-CoA. (R)-Methylmalonyl-CoA <=> (S)-Methylmalonyl-CoA (R02765, EC 5.1.99.1). Catalysed by methylmalonyl-CoA/ethylmalonyl-CoA epimerase: mce (C1701_17835).
3) (R)-Methylmalonyl-CoA <=> Succinyl-CoA (R00833, EC 5.4.99.2). Catalysed by methylmalonyl-CoA mutase, N-terminal domain: C1701_14265.

## Further reactions
- 3-Methyl-2-oxobutanoic acid + Thiamin diphosphate => 2-Methyl-1-hydroxypropyl-ThPP. 3-Methyl-2-oxobutanoic acid + Thiamin diphosphate <=> 2-Methyl-1-hydroxypropyl-ThPP + CO2 (R07599, EC 1.2.4.4). Catalysed by 2-oxoisovalerate dehydrogenase E1 component subunit alpha: pdhA.
- 2-Methyl-1-hydroxypropyl-ThPP + Enzyme N6-(lipoyl)lysine <=> [Dihydrolipoyllysine-residue (2-methylpropanoyl)transferase] S-(2-methylpropanoyl)dihydrolipoyllysine + Thiamin diphosphate (R07600, EC 1.2.4.4). Catalysed by 2-oxoisovalerate dehydrogenase E1 component subunit alpha: pdhA.
- (S)-3-Methyl-2-oxopentanoic acid + Thiamin diphosphate => 2-Methyl-1-hydroxybutyl-ThPP. (S)-3-Methyl-2-oxopentanoic acid + Thiamin diphosphate <=> 2-Methyl-1-hydroxybutyl-ThPP + CO2 (R07603, EC 1.2.4.4). Catalysed by 2-oxoisovalerate dehydrogenase E1 component subunit alpha: pdhA.
- Enzyme N6-(lipoyl)lysine + 2-Methyl-1-hydroxybutyl-ThPP => [Dihydrolipoyllysine-residue (2-methylpropanoyl)transferase] S-(2-methylbutanoyl)dihydrolipoyllysine + Thiamin diphosphate. 2-Methyl-1-hydroxybutyl-ThPP + Enzyme N6-(lipoyl)lysine <=> [Dihydrolipoyllysine-residue (2-methylpropanoyl)transferase] S-(2-methylbutanoyl)dihydrolipoyllysine + Thiamin diphosphate (R07604, EC 1.2.4.4). Catalysed by 2-oxoisovalerate dehydrogenase E1 component subunit alpha: pdhA.
- [Dihydrolipoyllysine-residue (2-methylpropanoyl)transferase] S-(2-methylbutanoyl)dihydrolipoyllysine => (S)-2-Methylbutanoyl-CoA + Enzyme N6-(dihydrolipoyl)lysine. (S)-2-Methylbutanoyl-CoA + Enzyme N6-(dihydrolipoyl)lysine <=> CoA + [Dihydrolipoyllysine-residue (2-methylpropanoyl)transferase] S-(2-methylbutanoyl)dihydrolipoyllysine (R03174, EC 2.3.1.168). Catalysed by 2-oxoisovalerate dehydrogenase E2 component (dihydrolipoyl transacylase): C1701_11280.
- (S)-2-Methylbutanoyl-CoA => 2-Methylbut-2-enoyl-CoA. (S)-2-Methylbutanoyl-CoA + Acceptor <=> 2-Methylbut-2-enoyl-CoA + Reduced acceptor (R03172, EC 1.3.8.7). Catalysed by acyl-CoA dehydrogenase: C1701_01300.
- 2-Methylbut-2-enoyl-CoA => (2S,3S)-3-Hydroxy-2-methylbutanoyl-CoA. (2S,3S)-3-Hydroxy-2-methylbutanoyl-CoA <=> 2-Methylbut-2-enoyl-CoA + H2O (R04204, EC 4.2.1.17). Catalysed by enoyl-CoA hydratase: C1701_00620, C1701_06630.
- Acetyl-CoA <=> Acetoacetyl-CoA. 2 Acetyl-CoA <=> CoA + Acetoacetyl-CoA (R00238, EC 2.3.1.9). Catalysed by acetyl-CoA C-acetyltransferase: C1701_01320, C1701_07900, C1701_16460, C1701_17845.
- [Dihydrolipoyllysine-residue (2-methylpropanoyl)transferase] S-(2-methylpropanoyl)dihydrolipoyllysine => 2-Methylpropanoyl-CoA + Enzyme N6-(dihydrolipoyl)lysine. 2-Methylpropanoyl-CoA + Enzyme N6-(dihydrolipoyl)lysine <=> CoA + [Dihydrolipoyllysine-residue (2-methylpropanoyl)transferase] S-(2-methylpropanoyl)dihydrolipoyllysine (R02662, EC 2.3.1.168). Catalysed by 2-oxoisovalerate dehydrogenase E2 component (dihydrolipoyl transacylase): C1701_11280.
- 2-Methylpropanoyl-CoA => 2-Methylprop-2-enoyl-CoA. 2-Methylpropanoyl-CoA + Acceptor <=> 2-Methylprop-2-enoyl-CoA + Reduced acceptor (R02661, EC 1.3.8.7). Catalysed by acyl-CoA dehydrogenase: C1701_01300.
- 2-Methylprop-2-enoyl-CoA => (S)-3-Hydroxyisobutyryl-CoA. 2-Methylprop-2-enoyl-CoA + H2O <=> (S)-3-Hydroxyisobutyryl-CoA (R04224, EC 4.2.1.17). Catalysed by enoyl-CoA hydratase: C1701_00620, C1701_06630.
- (S)-3-Hydroxyisobutyrate <=> (S)-Methylmalonate semialdehyde. (S)-3-Hydroxyisobutyrate + NAD+ <=> (S)-Methylmalonate semialdehyde + NADH + H+ (R05066, EC 1.1.1.31). Catalysed by 3-hydroxyisobutyrate dehydrogenase: mmsB (C1701_00625).
- (S)-Methylmalonate semialdehyde => Methylmalonate. (S)-Methylmalonate semialdehyde + NAD+ + H2O <=> Methylmalonate + NADH + H+ (R03869, EC 1.2.1.3). Catalysed by aldehyde dehydrogenase (NAD+): C1701_01315, C1701_14210.
- Methylmalonate => (R)-Methylmalonyl-CoA. Methylmalonate + CoA + ATP <=> (R)-Methylmalonyl-CoA + AMP + Diphosphate (R03383, EC 6.2.1.-). Catalysed by malonyl-CoA/methylmalonyl-CoA synthetase: C1701_01160.
- 3-Methylcrotonyl-CoA <=> 3-Hydroxyisovaleryl-CoA. 3-Hydroxyisovaleryl-CoA <=> 3-Methylcrotonyl-CoA + H2O (R04137, EC 4.2.1.17). Catalysed by enoyl-CoA hydratase: C1701_00620, C1701_06630.
- Acetoacetate => Acetoacetyl-CoA. ATP + Acetoacetate + CoA <=> AMP + Diphosphate + Acetoacetyl-CoA (R01357, EC 6.2.1.16). Catalysed by acetoacetyl-CoA synthetase: C1701_10045.
- L-Valine <=> 3-Methyl-2-oxobutanoic acid. L-Valine + 2-Oxoglutarate <=> 3-Methyl-2-oxobutanoic acid + L-Glutamate (R01214, EC 2.6.1.42). Catalysed by branched-chain amino acid aminotransferase: C1701_05645, C1701_15540, C1701_26625.
- 2-Methyl-3-oxopropanoate => Propanoyl-CoA. 2-Methyl-3-oxopropanoate + CoA + NAD+ <=> Propanoyl-CoA + CO2 + NADH + H+ (R00922, EC 1.2.1.27). Catalysed by malonate-semialdehyde dehydrogenase (acetylating) / methylmalonate-semialdehyde dehydrogenase: mmsA (C1701_00640).
- L-Isoleucine <=> (S)-3-Methyl-2-oxopentanoic acid. L-Isoleucine + 2-Oxoglutarate <=> (S)-3-Methyl-2-oxopentanoic acid + L-Glutamate (R02199, EC 2.6.1.42). Catalysed by branched-chain amino acid aminotransferase: C1701_05645, C1701_15540, C1701_26625.
